Bdivergens1802A (maureencarey/paradigm): Starch and sucrose metabolism
Organism: an organism or community that the file does not name
3 reactions and 2 genes.
The model file names no subsystems; reactions are grouped by the subsystem or pathway that their identifiers have in BiGG, VMH, KEGG or MetaCyc, so a group may be only a fragment of its pathway.

1. ATP:D-fructose 6-phosphotransferase, EC 2.7.1.4, 2.7.1.1
   ATP + Beta-D-fructose -> ADP + Beta-D-Fructose 6-phosphate + H+  (cytosol)
   Genes: Bdiv_007600-t42_1-p1

2. Glucosylglycerol-phosphate synthase, EC 2.4.1.213
   ADPglucose + Glycerol 3-phosphate -> ADP + 2-(beta-D-Glucosyl)-sn-glycerol 3-phosphate + H+  (cytosol)
   Genes: Bdiv_015280c-t42_1-p1

3. UDPglucose:D-glucose-6-phosphate 1-alpha-D-glucosyltransferase, EC 2.4.1.15
   Alpha-D-glucose 6 phosphate + UDPglucose -> H+ + Alpha,alpha'-Trehalose 6-phosphate + UDP  (cytosol)
   Genes: Bdiv_015280c-t42_1-p1